Pentose and glucuronate interconversions in Lacticaseibacillus paracasei subsp. paracasei Lpp7
Subsystem of Lactobacillus paracasei subsp. paracasei Lpp7 (Tjmoutinho/Lactobacillus), a genome-scale metabolic model of Lacticaseibacillus paracasei subsp. paracasei Lpp7. It holds 9 reactions and 10 genes.
The model file names no subsystems; reactions are grouped by the subsystem or pathway that their identifiers have in BiGG, VMH, KEGG or MetaCyc, so a group may be only a fragment of its pathway.

reaction | equation | compartment | EC | gene rule | PMID
ATP:D-ribulose 5-phosphotransferase | ATP + D-Ribulose ⇌ ADP + H+ + D-Ribulose5-phosphate | cytosol | 2.7.1.16, 2.7.1.47 | 1256200_._3_._peg_._2467 | -
D-xylose aldose-ketose-isomerase | Xylose ⇌ D-Lyxulose | cytosol | 5.3.1.5 | 1256200_._3_._peg_._211 | -
ATP:D-xylulose 5-phosphotransferase | ATP + D-Lyxulose ⇌ ADP + H+ + D-Xylulose5-phosphate | cytosol | 2.7.1.17 | 1256200_._3_._peg_._529 | -
UTP:alpha-D-glucose-1-phosphate uridylyltransferase | UTP + Glucose-1-phosphate ⇌ PPi + UDP-glucose | cytosol | 2.7.7.9 | 1256200_._3_._peg_._1624 | -
2-Dehydro-3-deoxy-D-gluconate:NAD+ 5-oxidoreductase | NAD + 2-keto-3-deoxygluconate ⇌ NADH + H+ + 2,5-Diketo-3-deoxy-D-gluconate | cytosol | 1.1.1.125, 1.1.1.127 | 1256200_._3_._peg_._715 or 1256200_._3_._peg_._715 | -
L-ribulose-5-phosphate 3-epimerase | L-ribulose-5-phosphate ⇌ L-Xylulose 5-phosphate | cytosol | 5.-.-.-, 5.1.3.1, 5.1.3.22 | 1256200_._3_._peg_._1149 or 1256200_._3_._peg_._1377 | -
L-Arabitol:NADP+ 1-oxidoreductase | NADP + L-Lyxitol ⇌ NADPH + H+ + L-Arabinose | cytosol | 1.1.1.21 | 1256200_._3_._peg_._956 | -
L-Arabinose aldose-ketose-isomerase | L-Arabinose ⇌ L-Ribulose | cytosol | 5.3.1.4 | 1256200_._3_._peg_._1015 | -
L-xylulose 1-phosphate glycolaldehyde-lyase (glycerone-phosphate-forming) | L-Xylulose 1-phosphate ⇌ Glycerone-phosphate + Glycolaldehyde | cytosol | 4.1.2.19 | 1256200_._3_._peg_._2001 | -

Genes: 1256200_._3_._peg_._529, 1256200_._3_._peg_._2467, 1256200_._3_._peg_._1015, 1256200_._3_._peg_._211, 1256200_._3_._peg_._1624, 1256200_._3_._peg_._715, 1256200_._3_._peg_._1149, 1256200_._3_._peg_._1377, 1256200_._3_._peg_._956, 1256200_._3_._peg_._2001